# Biosynthesis of secondary metabolites - Pectobacterium carotovorum subsp. carotovorum PCC21 (part 1 of 3)
KEGG pathway pcc01110
Organism: Pectobacterium carotovorum subsp. carotovorum PCC21 (Prokaryotes > Bacteria > Enterobacteria > Pectobacterium)
Derived from the reference map by orthology, which does not show that the pathway is active here.
Class: Pathway map

[Heme biosynthesis, plants and bacteria, glutamate => heme (module M00121, complete in this genome)]
Step 1: L-Glutamate <=> L-Glutamyl-tRNA(Glu). tRNA(Glu) + L-Glutamate + ATP <=> L-Glutamyl-tRNA(Glu) + Diphosphate + AMP (R05578, EC 6.1.1.17). Catalysed by glutamyl-tRNA synthetase: PCC21_031220.
Step 2: L-Glutamyl-tRNA(Glu) <=> (S)-4-Amino-5-oxopentanoate. L-Glutamyl-tRNA(Glu) + NADPH + H+ <=> (S)-4-Amino-5-oxopentanoate + tRNA(Glu) + NADP+ (R04109, EC 1.2.1.70). Catalysed by glutamyl-tRNA reductase: PCC21_021570.
Step 3: (S)-4-Amino-5-oxopentanoate <=> 5-Aminolevulinate. 5-Aminolevulinate <=> (S)-4-Amino-5-oxopentanoate (R02272, EC 5.4.3.8). Catalysed by glutamate-1-semialdehyde 2,1-aminomutase: PCC21_031380.
Step 4: 5-Aminolevulinate <=> Porphobilinogen. 2 5-Aminolevulinate <=> Porphobilinogen + 2 H2O (R00036, EC 4.2.1.24). Catalysed by porphobilinogen synthase: PCC21_001890.
Step 5: Porphobilinogen <=> Hydroxymethylbilane. 4 Porphobilinogen + H2O <=> Hydroxymethylbilane + 4 Ammonia (R00084, EC 2.5.1.61). Catalysed by hydroxymethylbilane synthase: PCC21_039660.
Step 6: Hydroxymethylbilane <=> Uroporphyrinogen III. Hydroxymethylbilane <=> Uroporphyrinogen III + H2O (R03165, EC 4.2.1.75). Catalysed by uroporphyrinogen-III synthase: PCC21_039670.
Step 7: Uroporphyrinogen III <=> Coproporphyrinogen III. Uroporphyrinogen III <=> Coproporphyrinogen III + 4 CO2 (R03197, EC 4.1.1.37). Catalysed by uroporphyrinogen decarboxylase: PCC21_002250.
Step 8: Coproporphyrinogen III <=> Protoporphyrinogen IX. Coproporphyrinogen III + Oxygen <=> Protoporphyrinogen IX + 2 CO2 + 2 H2O (R03220, EC 1.3.3.3). Catalysed by coproporphyrinogen III oxidase: PCC21_007790. Alternatively: Coproporphyrinogen III + 2 S-Adenosyl-L-methionine <=> Protoporphyrinogen IX + 2 CO2 + 2 L-Methionine + 2 5'-Deoxyadenosine (R06895, EC 1.3.98.3). Catalysed by oxygen-independent coproporphyrinogen III oxidase: PCC21_000110.
Step 9: Protoporphyrinogen IX <=> Protoporphyrin. Protoporphyrinogen IX + 3 Quinone <=> Protoporphyrin + 3 Hydroquinone (R09489, EC 1.3.5.3). Catalysed by menaquinone-dependent protoporphyrinogen oxidase: PCC21_001990.
Step 10: Protoporphyrin <=> Heme. Protoporphyrin + Fe2+ <=> Heme + 2 H+ (R00310, EC 4.98.1.1). Catalysed by protoporphyrin/coproporphyrin ferrochelatase: PCC21_011140.

[Valine/isoleucine biosynthesis, pyruvate => valine / 2-oxobutanoate => isoleucine (module M00019, complete in this genome)]
Step 1: Pyruvate <=> (S)-2-Acetolactate. (S)-2-Acetolactate + CO2 <=> 2 Pyruvate (R00226, EC 2.2.1.6). Catalysed by acetolactate synthase I/II/III large subunit: PCC21_006500, PCC21_036000, PCC21_036220, PCC21_040120; acetolactate synthase I/III small subunit: PCC21_035990, PCC21_036230; acetolactate synthase II small subunit: PCC21_040110.
Step 2: (S)-2-Acetolactate <=> 3-Hydroxy-3-methyl-2-oxobutanoic acid (R05071, EC 1.1.1.86). Catalysed by ketol-acid reductoisomerase: PCC21_040000.
Step 3: 3-Hydroxy-3-methyl-2-oxobutanoic acid <=> (R)-2,3-Dihydroxy-3-methylbutanoate. (R)-2,3-Dihydroxy-3-methylbutanoate + NADP+ <=> 3-Hydroxy-3-methyl-2-oxobutanoic acid + NADPH + H+ (R04440, EC 1.1.1.86). Catalysed by ketol-acid reductoisomerase: PCC21_040000.
- Alternative to steps 2-3: (S)-2-Acetolactate => (R)-2,3-Dihydroxy-3-methylbutanoate. (R)-2,3-Dihydroxy-3-methylbutanoate + NADP+ <=> (S)-2-Acetolactate + NADPH + H+ (R04439, EC 1.1.1.86). Catalysed by ketol-acid reductoisomerase: PCC21_040000.
Step 4: (R)-2,3-Dihydroxy-3-methylbutanoate <=> 3-Methyl-2-oxobutanoic acid. (R)-2,3-Dihydroxy-3-methylbutanoate <=> 3-Methyl-2-oxobutanoic acid + H2O (R04441, EC 4.2.1.9). Catalysed by dihydroxy-acid dehydratase: PCC21_040090.
Step 5: 3-Methyl-2-oxobutanoic acid <=> L-Valine. L-Valine + 2-Oxoglutarate <=> 3-Methyl-2-oxobutanoic acid + L-Glutamate (R01214, EC 2.6.1.42). Catalysed by branched-chain amino acid aminotransferase: PCC21_027620, PCC21_040100.
Step 6: New starting compound: 2-Oxobutanoate <=> (S)-2-Aceto-2-hydroxybutanoate. Pyruvate + 2-Oxobutanoate <=> (S)-2-Aceto-2-hydroxybutanoate + CO2 (R08648, EC 2.2.1.6). Catalysed by acetolactate synthase I/II/III large subunit: PCC21_006500, PCC21_036000, PCC21_036220, PCC21_040120; acetolactate synthase I/III small subunit: PCC21_035990, PCC21_036230; acetolactate synthase II small subunit: PCC21_040110.
Step 7: (S)-2-Aceto-2-hydroxybutanoate <=> (R)-3-Hydroxy-3-methyl-2-oxopentanoate (R05069, EC 1.1.1.86). Catalysed by ketol-acid reductoisomerase: PCC21_040000.
Step 8: (R)-3-Hydroxy-3-methyl-2-oxopentanoate <=> (R)-2,3-Dihydroxy-3-methylpentanoate. (R)-2,3-Dihydroxy-3-methylpentanoate + NADP+ <=> (R)-3-Hydroxy-3-methyl-2-oxopentanoate + NADPH + H+ (R05068, EC 1.1.1.86). Catalysed by ketol-acid reductoisomerase: PCC21_040000.
Step 9: (R)-2,3-Dihydroxy-3-methylpentanoate <=> (S)-3-Methyl-2-oxopentanoic acid. (R)-2,3-Dihydroxy-3-methylpentanoate <=> (S)-3-Methyl-2-oxopentanoic acid + H2O (R05070, EC 4.2.1.9). Catalysed by dihydroxy-acid dehydratase: PCC21_040090.
Step 10: (S)-3-Methyl-2-oxopentanoic acid <=> L-Isoleucine. L-Isoleucine + 2-Oxoglutarate <=> (S)-3-Methyl-2-oxopentanoic acid + L-Glutamate (R02199, EC 2.6.1.42). Catalysed by branched-chain amino acid aminotransferase: PCC21_027620, PCC21_040100.

[Histidine biosynthesis, PRPP => histidine (module M00026, complete in this genome)]
Step 1: 5-Phospho-alpha-D-ribose 1-diphosphate <=> 1-(5-Phospho-D-ribosyl)-ATP. 1-(5-Phospho-D-ribosyl)-ATP + Diphosphate <=> ATP + 5-Phospho-alpha-D-ribose 1-diphosphate (R01071, EC 2.4.2.17). Catalysed by ATP phosphoribosyltransferase: PCC21_017520.
Step 2: 1-(5-Phospho-D-ribosyl)-ATP <=> Phosphoribosyl-AMP. 1-(5-Phospho-D-ribosyl)-ATP + H2O <=> Phosphoribosyl-AMP + Diphosphate (R04035, EC 3.6.1.31). Catalysed by phosphoribosyl-AMP cyclohydrolase / phosphoribosyl-ATP pyrophosphohydrolase: PCC21_017450.
Step 3: Phosphoribosyl-AMP <=> 5-(5-Phospho-D-ribosylaminoformimino)-1-(5-phosphoribosyl)-imidazole-4-carboxamide. Phosphoribosyl-AMP + H2O <=> 5-(5-Phospho-D-ribosylaminoformimino)-1-(5-phosphoribosyl)-imidazole-4-carboxamide (R04037, EC 3.5.4.19). Catalysed by phosphoribosyl-AMP cyclohydrolase / phosphoribosyl-ATP pyrophosphohydrolase: PCC21_017450.
Step 4: 5-(5-Phospho-D-ribosylaminoformimino)-1-(5-phosphoribosyl)-imidazole-4-carboxamide <=> N-(5'-Phospho-D-1'-ribulosylformimino)-5-amino-1-(5''-phospho-D-ribosyl)-4-imidazolecarboxamide (R04640, EC 5.3.1.16). Catalysed by phosphoribosylformimino-5-aminoimidazole carboxamide ribotide isomerase: PCC21_017470.
Step 5: N-(5'-Phospho-D-1'-ribulosylformimino)-5-amino-1-(5''-phospho-D-ribosyl)-4-imidazolecarboxamide <=> D-erythro-1-(Imidazol-4-yl)glycerol 3-phosphate. N-(5'-Phospho-D-1'-ribulosylformimino)-5-amino-1-(5''-phospho-D-ribosyl)-4-imidazolecarboxamide + L-Glutamine <=> D-erythro-1-(Imidazol-4-yl)glycerol 3-phosphate + 1-(5'-Phosphoribosyl)-5-amino-4-imidazolecarboxamide + L-Glutamate (R04558, EC 4.3.2.10). Catalysed by imidazole glycerol-phosphate synthase subunit HisF: PCC21_017460; imidazole glycerol-phosphate synthase subunit HisH: PCC21_017480.
Step 6: D-erythro-1-(Imidazol-4-yl)glycerol 3-phosphate <=> 3-(Imidazol-4-yl)-2-oxopropyl phosphate. D-erythro-1-(Imidazol-4-yl)glycerol 3-phosphate <=> 3-(Imidazol-4-yl)-2-oxopropyl phosphate + H2O (R03457, EC 4.2.1.19). Catalysed by imidazoleglycerol-phosphate dehydratase / histidinol-phosphatase: PCC21_017490.
Step 7: 3-(Imidazol-4-yl)-2-oxopropyl phosphate <=> L-Histidinol phosphate. L-Histidinol phosphate + 2-Oxoglutarate <=> 3-(Imidazol-4-yl)-2-oxopropyl phosphate + L-Glutamate (R03243, EC 2.6.1.9). Catalysed by histidinol-phosphate aminotransferase: PCC21_017500, PCC21_021100.
Step 8: L-Histidinol phosphate <=> L-Histidinol. L-Histidinol phosphate + H2O <=> L-Histidinol + Orthophosphate (R03013, EC 3.1.3.15). Catalysed by imidazoleglycerol-phosphate dehydratase / histidinol-phosphatase: PCC21_017490; histidinol-phosphatase: PCC21_022160.
Step 9: L-Histidinol <=> L-Histidinal. L-Histidinol + NAD+ <=> L-Histidinal + NADH + H+ (R03012, EC 1.1.1.23). Catalysed by histidinol dehydrogenase: PCC21_017510.
Step 10: L-Histidinal <=> L-Histidine. L-Histidinal + H2O + NAD+ <=> L-Histidine + NADH + H+ (R01163, EC 1.1.1.23). Catalysed by histidinol dehydrogenase: PCC21_017510.

[Riboflavin biosynthesis, plants and bacteria, GTP => riboflavin/FMN/FAD (module M00125, complete in this genome)]
Step 1: GTP <=> 2,5-Diamino-6-(5-phospho-D-ribosylamino)pyrimidin-4(3H)-one. GTP + 4 H2O <=> Formate + 2,5-Diamino-6-(5-phospho-D-ribosylamino)pyrimidin-4(3H)-one + 2 Orthophosphate (R00425, EC 3.5.4.25). Catalysed by GTP cyclohydrolase II: PCC21_024760.
Step 2: 2,5-Diamino-6-(5-phospho-D-ribosylamino)pyrimidin-4(3H)-one <=> 5-Amino-6-(5'-phosphoribosylamino)uracil. 2,5-Diamino-6-(5-phospho-D-ribosylamino)pyrimidin-4(3H)-one + H2O <=> 5-Amino-6-(5'-phosphoribosylamino)uracil + Ammonia (R03459, EC 3.5.4.26). Catalysed by diaminohydroxyphosphoribosylaminopyrimidine deaminase / 5-amino-6-(5-phosphoribosylamino)uracil reductase: PCC21_010580.
Step 3: 5-Amino-6-(5'-phosphoribosylamino)uracil <=> 5-Amino-6-(5'-phospho-D-ribitylamino)uracil. 5-Amino-6-(5'-phospho-D-ribitylamino)uracil + NADP+ <=> 5-Amino-6-(5'-phosphoribosylamino)uracil + NADPH + H+ (R03458, EC 1.1.1.193). Catalysed by diaminohydroxyphosphoribosylaminopyrimidine deaminase / 5-amino-6-(5-phosphoribosylamino)uracil reductase: PCC21_010580.
Step 4: 5-Amino-6-(5'-phospho-D-ribitylamino)uracil <=> 5-Amino-6-(1-D-ribitylamino)uracil. 5-Amino-6-(5'-phospho-D-ribitylamino)uracil + H2O <=> 5-Amino-6-(1-D-ribitylamino)uracil + Orthophosphate (R07280, EC 3.1.3.104). Catalysed by FMN hydrolase / 5-amino-6-(5-phospho-D-ribitylamino)uracil phosphatase: PCC21_039580.
Step 5: New starting compound: D-Ribulose 5-phosphate <=> L-3,4-Dihydroxybutan-2-one 4-phosphate. D-Ribulose 5-phosphate <=> L-3,4-Dihydroxybutan-2-one 4-phosphate + Formate (R07281, EC 4.1.99.12). Catalysed by 3,4-dihydroxy 2-butanone 4-phosphate synthase: PCC21_008040.
Step 6: 5-Amino-6-(1-D-ribitylamino)uracil + L-3,4-Dihydroxybutan-2-one 4-phosphate <=> 6,7-Dimethyl-8-(D-ribityl)lumazine. 5-Amino-6-(1-D-ribitylamino)uracil + L-3,4-Dihydroxybutan-2-one 4-phosphate <=> 6,7-Dimethyl-8-(D-ribityl)lumazine + 2 H2O + Orthophosphate (R04457, EC 2.5.1.78). Catalysed by 6,7-dimethyl-8-ribityllumazine synthase: PCC21_010590.
Step 7: 6,7-Dimethyl-8-(D-ribityl)lumazine <=> Riboflavin. 2 6,7-Dimethyl-8-(D-ribityl)lumazine <=> Riboflavin + 5-Amino-6-(1-D-ribitylamino)uracil (R00066, EC 2.5.1.9). Catalysed by riboflavin synthase: PCC21_024970.
Step 8: Riboflavin <=> FMN. ATP + Riboflavin <=> ADP + FMN (R00549, EC 2.7.1.26). Catalysed by riboflavin kinase / FMN adenylyltransferase: PCC21_036500.
Step 9: FMN <=> FAD. ATP + FMN <=> Diphosphate + FAD (R00161, EC 2.7.7.2). Catalysed by riboflavin kinase / FMN adenylyltransferase: PCC21_036500.

[Menaquinone biosynthesis, chorismate (+ polyprenyl-PP) => menaquinol (module M00116, complete in this genome)]
Step 1: Chorismate <=> Isochorismate (R01717, EC 5.4.4.2). Catalysed by isochorismate synthase: PCC21_004930; menaquinone-specific isochorismate synthase: PCC21_011410.
Step 2: Isochorismate <=> 2-Succinyl-5-enolpyruvyl-6-hydroxy-3-cyclohexene-1-carboxylate. Isochorismate + 2-Oxoglutarate <=> 2-Succinyl-5-enolpyruvyl-6-hydroxy-3-cyclohexene-1-carboxylate + CO2 (R08165, EC 2.2.1.9). Catalysed by 2-succinyl-5-enolpyruvyl-6-hydroxy-3-cyclohexene-1-carboxylate synthase: PCC21_011420.
Step 3: 2-Succinyl-5-enolpyruvyl-6-hydroxy-3-cyclohexene-1-carboxylate <=> (1R,6R)-6-Hydroxy-2-succinylcyclohexa-2,4-diene-1-carboxylate. 2-Succinyl-5-enolpyruvyl-6-hydroxy-3-cyclohexene-1-carboxylate <=> (1R,6R)-6-Hydroxy-2-succinylcyclohexa-2,4-diene-1-carboxylate + Pyruvate (R08166, EC 4.2.99.20). Catalysed by 2-succinyl-6-hydroxy-2,4-cyclohexadiene-1-carboxylate synthase: PCC21_011430.
Step 4: (1R,6R)-6-Hydroxy-2-succinylcyclohexa-2,4-diene-1-carboxylate <=> 2-Succinylbenzoate. 2-Succinylbenzoate + H2O <=> (1R,6R)-6-Hydroxy-2-succinylcyclohexa-2,4-diene-1-carboxylate (R04031, EC 4.2.1.113). Catalysed by o-succinylbenzoate synthase: PCC21_011450, PCC21_022990.
Step 5: 2-Succinylbenzoate <=> 2-Succinylbenzoyl-CoA. ATP + 2-Succinylbenzoate + CoA <=> AMP + Diphosphate + 2-Succinylbenzoyl-CoA (R04030, EC 6.2.1.26). Catalysed by o-succinylbenzoate---CoA ligase: PCC21_011460.
Step 6: 2-Succinylbenzoyl-CoA <=> 1,4-Dihydroxy-2-naphthoyl-CoA. 2-Succinylbenzoyl-CoA <=> 1,4-Dihydroxy-2-naphthoyl-CoA + H2O (R07263, EC 4.1.3.36). Catalysed by naphthoate synthase: PCC21_011440.
Step 7: 1,4-Dihydroxy-2-naphthoyl-CoA <=> 1,4-Dihydroxy-2-naphthoate. 1,4-Dihydroxy-2-naphthoyl-CoA + H2O <=> 1,4-Dihydroxy-2-naphthoate + CoA (R07262, EC 3.1.2.28). Catalysed by 1,4-dihydroxy-2-naphthoyl-CoA hydrolase: PCC21_025610.
Step 8: 1,4-Dihydroxy-2-naphthoate + all-trans-Polyprenyl diphosphate <=> Demethylmenaquinol. all-trans-Polyprenyl diphosphate + 1,4-Dihydroxy-2-naphthoate <=> Demethylmenaquinol + Diphosphate + CO2 (R10757, EC 2.5.1.74). Catalysed by 1,4-dihydroxy-2-naphthoate polyprenyltransferase: PCC21_040470.
Step 9: Demethylmenaquinol <=> Menaquinol. Demethylmenaquinol + S-Adenosyl-L-methionine <=> Menaquinol + S-Adenosyl-L-homocysteine (R09736, EC 2.1.1.163). Catalysed by demethylmenaquinone methyltransferase / 2-methoxy-6-polyprenyl-1,4-benzoquinol methylase: PCC21_001820.

[Ubiquinone biosynthesis, prokaryotes, chorismate (+ polyprenyl-PP) => ubiquinol (module M00117, complete in this genome)]
Step 1: Chorismate <=> 4-Hydroxybenzoate. 4-Hydroxybenzoate + Pyruvate <=> Chorismate (R01302, EC 4.1.3.40). Catalysed by chorismate lyase: PCC21_005280.
Step 2: 4-Hydroxybenzoate + all-trans-Polyprenyl diphosphate <=> 4-Hydroxy-3-polyprenylbenzoate. all-trans-Polyprenyl diphosphate + 4-Hydroxybenzoate <=> 4-Hydroxy-3-polyprenylbenzoate + Diphosphate (R05000, EC 2.5.1.39). Catalysed by 4-hydroxybenzoate polyprenyltransferase: PCC21_005290.
Step 3: 4-Hydroxy-3-polyprenylbenzoate <=> 2-Polyprenylphenol. 2-Polyprenylphenol + CO2 <=> 4-Hydroxy-3-polyprenylbenzoate (R04985, EC 4.1.1.98). Catalysed by 4-hydroxy-3-polyprenylbenzoate decarboxylase: PCC21_001910; flavin prenyltransferase: PCC21_028610.
Step 4: 2-Polyprenylphenol <=> 2-Polyprenyl-6-hydroxyphenol. 2-Polyprenylphenol + NADPH + H+ + Oxygen <=> 2-Polyprenyl-6-hydroxyphenol + NADP+ + H2O (R08768, EC 1.14.13.240). Catalysed by 2-polyprenylphenol 6-hydroxylase: PCC21_004730.
Step 5: 2-Polyprenyl-6-hydroxyphenol <=> 2-Polyprenyl-6-methoxyphenol. 2-Polyprenyl-6-hydroxyphenol + S-Adenosyl-L-methionine <=> 2-Polyprenyl-6-methoxyphenol + S-Adenosyl-L-homocysteine (R08769, EC 2.1.1.222). Catalysed by 2-polyprenyl-6-hydroxyphenyl methylase / 3-demethylubiquinone-9 3-methyltransferase: PCC21_011350.
Step 6: 2-Polyprenyl-6-methoxyphenol <=> 2-Methoxy-6-all-trans-polyprenyl-1,4-benzoquinol. 2-Polyprenyl-6-methoxyphenol + Oxygen <=> 2-Methoxy-6-all-trans-polyprenyl-1,4-benzoquinol + H2O (R12658, EC 1.14.13.-). Catalysed by 2-octaprenyl-6-methoxyphenol hydroxylase: PCC21_004740.
Step 7: 2-Methoxy-6-all-trans-polyprenyl-1,4-benzoquinol <=> 5-Methoxy-2-methyl-3-(all-trans-polyprenyl)benzene-1,4-diol. S-Adenosyl-L-methionine + 2-Methoxy-6-all-trans-polyprenyl-1,4-benzoquinol <=> S-Adenosyl-L-homocysteine + 5-Methoxy-2-methyl-3-(all-trans-polyprenyl)benzene-1,4-diol (R09737, EC 2.1.1.201). Catalysed by demethylmenaquinone methyltransferase / 2-methoxy-6-polyprenyl-1,4-benzoquinol methylase: PCC21_001820.
Step 8: 5-Methoxy-2-methyl-3-(all-trans-polyprenyl)benzene-1,4-diol <=> 3-Demethylubiquinol. 5-Methoxy-2-methyl-3-(all-trans-polyprenyl)benzene-1,4-diol + Reduced acceptor + Oxygen <=> 3-Demethylubiquinol + Acceptor + H2O (R12067, EC 1.14.99.60). Catalysed by 3-demethoxyubiquinol 3-hydroxylase: PCC21_012220.
Step 9: 3-Demethylubiquinol <=> Ubiquinol. S-Adenosyl-L-methionine + 3-Demethylubiquinol <=> S-Adenosyl-L-homocysteine + Ubiquinol (R12657, EC 2.1.1.64). Catalysed by 2-polyprenyl-6-hydroxyphenyl methylase / 3-demethylubiquinone-9 3-methyltransferase: PCC21_011350.

[C5 isoprenoid biosynthesis, non-mevalonate pathway (module M00096, complete in this genome)]
Step 1: D-Glyceraldehyde 3-phosphate + Pyruvate <=> 1-Deoxy-D-xylulose 5-phosphate. Pyruvate + D-Glyceraldehyde 3-phosphate <=> 1-Deoxy-D-xylulose 5-phosphate + CO2 (R05636, EC 2.2.1.7). Catalysed by 1-deoxy-D-xylulose-5-phosphate synthase: PCC21_010630.
Step 2: 1-Deoxy-D-xylulose 5-phosphate <=> 2-C-Methyl-D-erythritol 4-phosphate. 2-C-Methyl-D-erythritol 4-phosphate + NADP+ <=> 1-Deoxy-D-xylulose 5-phosphate + NADPH + H+ (R05688, EC 1.1.1.267). Catalysed by 1-deoxy-D-xylulose-5-phosphate reductoisomerase: PCC21_009780.
Step 3: 2-C-Methyl-D-erythritol 4-phosphate <=> 4-(Cytidine 5'-diphospho)-2-C-methyl-D-erythritol. 2-C-Methyl-D-erythritol 4-phosphate + CTP <=> 4-(Cytidine 5'-diphospho)-2-C-methyl-D-erythritol + Diphosphate (R05633, EC 2.7.7.60). Catalysed by 2-C-methyl-D-erythritol 4-phosphate cytidylyltransferase: PCC21_033540.
Step 4: 4-(Cytidine 5'-diphospho)-2-C-methyl-D-erythritol <=> 2-Phospho-4-(cytidine 5'-diphospho)-2-C-methyl-D-erythritol. 4-(Cytidine 5'-diphospho)-2-C-methyl-D-erythritol + ATP <=> 2-Phospho-4-(cytidine 5'-diphospho)-2-C-methyl-D-erythritol + ADP (R05634, EC 2.7.1.148). Catalysed by 4-diphosphocytidyl-2-C-methyl-D-erythritol kinase: PCC21_021590.
Step 5: 2-Phospho-4-(cytidine 5'-diphospho)-2-C-methyl-D-erythritol <=> 2-C-Methyl-D-erythritol 2,4-cyclodiphosphate. 2-Phospho-4-(cytidine 5'-diphospho)-2-C-methyl-D-erythritol <=> 2-C-Methyl-D-erythritol 2,4-cyclodiphosphate + CMP (R05637, EC 4.6.1.12). Catalysed by 2-C-methyl-D-erythritol 2,4-cyclodiphosphate synthase: PCC21_033530.
Step 6: 2-C-Methyl-D-erythritol 2,4-cyclodiphosphate <=> 1-Hydroxy-2-methyl-2-butenyl 4-diphosphate. 2-C-Methyl-D-erythritol 2,4-cyclodiphosphate + 2 Reduced ferredoxin <=> 1-Hydroxy-2-methyl-2-butenyl 4-diphosphate + H2O + 2 Oxidized ferredoxin (R08689, EC 1.17.7.1). Catalysed by (E)-4-hydroxy-3-methylbut-2-enyl-diphosphate synthase: PCC21_030510. Alternatively: 1-Hydroxy-2-methyl-2-butenyl 4-diphosphate + H2O + Oxidized flavodoxin <=> 2-C-Methyl-D-erythritol 2,4-cyclodiphosphate + Reduced flavodoxin (R10859, EC 1.17.7.3). Catalysed by (E)-4-hydroxy-3-methylbut-2-enyl-diphosphate synthase: PCC21_030510.
Step 7: 1-Hydroxy-2-methyl-2-butenyl 4-diphosphate <=> Isopentenyl diphosphate. 1-Hydroxy-2-methyl-2-butenyl 4-diphosphate + 2 Reduced ferredoxin + 2 H+ <=> Isopentenyl diphosphate + 2 Oxidized ferredoxin + H2O (R05884, EC 1.17.7.4). Catalysed by 4-hydroxy-3-methylbut-2-en-1-yl diphosphate reductase: PCC21_036460.
Step 8: Isopentenyl diphosphate <=> Dimethylallyl diphosphate (R01123, EC 5.3.3.2). Catalysed by isopentenyl-diphosphate Delta-isomerase: PCC21_015700.

[Siroheme biosynthesis, glutamyl-tRNA => siroheme (module M00846, complete in this genome)]
Step 1: L-Glutamyl-tRNA(Glu) <=> (S)-4-Amino-5-oxopentanoate. Reaction R04109 (PCC21_021570), as in step 2 of module M00121.
Step 2: (S)-4-Amino-5-oxopentanoate <=> 5-Aminolevulinate. Reaction R02272 (PCC21_031380), as in step 3 of module M00121.
Step 3: 5-Aminolevulinate <=> Porphobilinogen. Reaction R00036 (PCC21_001890), as in step 4 of module M00121.
Step 4: Porphobilinogen <=> Hydroxymethylbilane. Reaction R00084 (PCC21_039660), as in step 5 of module M00121.
Step 5: Hydroxymethylbilane <=> Uroporphyrinogen III. Reaction R03165 (PCC21_039670), as in step 6 of module M00121.
Step 6: Uroporphyrinogen III <=> Precorrin 2. 2 S-Adenosyl-L-methionine + Uroporphyrinogen III <=> 2 S-Adenosyl-L-homocysteine + Precorrin 2 (R03194, EC 2.1.1.107). Catalysed by uroporphyrin-III C-methyltransferase / precorrin-2 dehydrogenase / sirohydrochlorin ferrochelatase: PCC21_033630, PCC21_038640; uroporphyrin-III C-methyltransferase: PCC21_027960; uroporphyrin-III C-methyltransferase: PCC21_039680.
Step 7: Precorrin 2 <=> Sirohydrochlorin. Precorrin 2 + NAD+ <=> Sirohydrochlorin + NADH + H+ (R03947, EC 1.3.1.76). Catalysed by uroporphyrin-III C-methyltransferase / precorrin-2 dehydrogenase / sirohydrochlorin ferrochelatase: PCC21_033630, PCC21_038640.
Step 8: Sirohydrochlorin <=> Siroheme. Siroheme + 2 H+ <=> Fe2+ + Sirohydrochlorin (R02864, EC 4.99.1.4). Catalysed by uroporphyrin-III C-methyltransferase / precorrin-2 dehydrogenase / sirohydrochlorin ferrochelatase: PCC21_033630, PCC21_038640.

[Ubiquinone biosynthesis, O2-independent, prokaryotes, chorismate (+ polyprenyl-PP) => ubiquinol (module M00989, complete in this genome)]
Step 1: Chorismate <=> 4-Hydroxybenzoate. Reaction R01302 (PCC21_005280), as in step 1 of module M00117.
Step 2: 4-Hydroxybenzoate + all-trans-Polyprenyl diphosphate <=> 4-Hydroxy-3-polyprenylbenzoate. Reaction R05000 (PCC21_005290), as in step 2 of module M00117.
Step 3: 4-Hydroxy-3-polyprenylbenzoate <=> 2-Polyprenylphenol. Reaction R04985 (PCC21_001910, PCC21_028610), as in step 3 of module M00117.
Step 4: 2-Polyprenylphenol <=> 2-Polyprenyl-6-hydroxyphenol. 2-Polyprenylphenol + Prephenate + Acceptor <=> 2-Polyprenyl-6-hydroxyphenol + Phenylpyruvate + CO2 + Reduced acceptor (R13439, EC 1.97.1.15). Catalysed by 2-(all-trans-polyprenyl)phenol 6-hydroxylase (prephenate) UbiU: PCC21_006220; 2-(all-trans-polyprenyl)phenol 6-hydroxylase (prephenate) UbiV: PCC21_006210.
Step 5: 2-Polyprenyl-6-hydroxyphenol <=> 2-Polyprenyl-6-methoxyphenol. Reaction R08769 (PCC21_011350), as in step 5 of module M00117.
Step 6: 2-Polyprenyl-6-methoxyphenol <=> 2-Methoxy-6-all-trans-polyprenyl-1,4-benzoquinol. 2-Polyprenyl-6-methoxyphenol + Prephenate + Acceptor <=> 2-Methoxy-6-all-trans-polyprenyl-1,4-benzoquinol + Phenylpyruvate + CO2 + Reduced acceptor (R13440, EC 1.97.1.15). Catalysed by 2-(all-trans-polyprenyl)phenol 6-hydroxylase (prephenate) UbiU: PCC21_006220; 2-(all-trans-polyprenyl)phenol 6-hydroxylase (prephenate) UbiV: PCC21_006210.
Step 7: 2-Methoxy-6-all-trans-polyprenyl-1,4-benzoquinol <=> 5-Methoxy-2-methyl-3-(all-trans-polyprenyl)benzene-1,4-diol. Reaction R09737 (PCC21_001820), as in step 7 of module M00117.
Step 8: 5-Methoxy-2-methyl-3-(all-trans-polyprenyl)benzene-1,4-diol <=> 3-Demethylubiquinol. 5-Methoxy-2-methyl-3-(all-trans-polyprenyl)benzene-1,4-diol + Prephenate + Acceptor <=> 3-Demethylubiquinol + Phenylpyruvate + CO2 + Reduced acceptor (R13441, EC 1.97.1.15). Catalysed by 2-(all-trans-polyprenyl)phenol 6-hydroxylase (prephenate) UbiU: PCC21_006220; 2-(all-trans-polyprenyl)phenol 6-hydroxylase (prephenate) UbiV: PCC21_006210.
Step 9: 3-Demethylubiquinol <=> Ubiquinol. Reaction R12657 (PCC21_011350), as in step 9 of module M00117.

[Shikimate pathway, phosphoenolpyruvate + erythrose-4P => chorismate (module M00022, complete in this genome)]
Step 1: Phosphoenolpyruvate + D-Erythrose 4-phosphate <=> 2-Dehydro-3-deoxy-D-arabino-heptonate 7-phosphate. Phosphoenolpyruvate + D-Erythrose 4-phosphate + H2O <=> 2-Dehydro-3-deoxy-D-arabino-heptonate 7-phosphate + Orthophosphate (R01826, EC 2.5.1.54). Catalysed by 3-deoxy-7-phosphoheptulonate synthase: PCC21_012900, PCC21_025670, PCC21_031840.
Step 2: 2-Dehydro-3-deoxy-D-arabino-heptonate 7-phosphate <=> 3-Dehydroquinate. 2-Dehydro-3-deoxy-D-arabino-heptonate 7-phosphate <=> 3-Dehydroquinate + Orthophosphate (R03083, EC 4.2.3.4). Catalysed by 3-dehydroquinate synthase: PCC21_038750.
Step 3: 3-Dehydroquinate <=> 3-Dehydroshikimate. 3-Dehydroquinate <=> 3-Dehydroshikimate + H2O (R03084, EC 4.2.1.10). Catalysed by 3-dehydroquinate dehydratase II: PCC21_002570.
Step 4: 3-Dehydroshikimate <=> Shikimate. Shikimate + NADP+ <=> 3-Dehydroshikimate + NADPH + H+ (R02413, EC 1.1.1.25). Catalysed by shikimate dehydrogenase: PCC21_037730.
Step 5: Shikimate <=> Shikimate 3-phosphate. ATP + Shikimate <=> ADP + Shikimate 3-phosphate (R02412, EC 2.7.1.71). Catalysed by shikimate kinase: PCC21_010310, PCC21_038760.
Step 6: Shikimate 3-phosphate <=> 5-O-(1-Carboxyvinyl)-3-phosphoshikimate. Phosphoenolpyruvate + Shikimate 3-phosphate <=> Orthophosphate + 5-O-(1-Carboxyvinyl)-3-phosphoshikimate (R03460, EC 2.5.1.19). Catalysed by 3-phosphoshikimate 1-carboxyvinyltransferase: PCC21_017400.
Step 7: 5-O-(1-Carboxyvinyl)-3-phosphoshikimate <=> Chorismate. 5-O-(1-Carboxyvinyl)-3-phosphoshikimate <=> Chorismate + Orthophosphate (R01714, EC 4.2.3.5). Catalysed by chorismate synthase: PCC21_028810.

[Tryptophan biosynthesis, chorismate => tryptophan (module M00023, complete in this genome)]
Step 1: Chorismate <=> Anthranilate. Chorismate + Ammonia <=> Anthranilate + Pyruvate + H2O (R00985, EC 4.1.3.27). Catalysed by anthranilate synthase component I: PCC21_020650; anthranilate synthase component II: PCC21_020640. Alternatively: Chorismate + L-Glutamine <=> Anthranilate + Pyruvate + L-Glutamate (R00986, EC 4.1.3.27). Catalysed by anthranilate synthase component I: PCC21_020650; anthranilate synthase component II: PCC21_020640.
Step 2: Anthranilate <=> N-(5-Phospho-D-ribosyl)anthranilate. N-(5-Phospho-D-ribosyl)anthranilate + Diphosphate <=> Anthranilate + 5-Phospho-alpha-D-ribose 1-diphosphate (R01073, EC 2.4.2.18). Catalysed by anthranilate phosphoribosyltransferase: PCC21_020630.
Step 3: N-(5-Phospho-D-ribosyl)anthranilate <=> 1-(2-Carboxyphenylamino)-1-deoxy-D-ribulose 5-phosphate (R03509, EC 5.3.1.24). Catalysed by indole-3-glycerol phosphate synthase / phosphoribosylanthranilate isomerase: PCC21_020620.
Step 4: 1-(2-Carboxyphenylamino)-1-deoxy-D-ribulose 5-phosphate <=> Indoleglycerol phosphate. 1-(2-Carboxyphenylamino)-1-deoxy-D-ribulose 5-phosphate <=> Indoleglycerol phosphate + CO2 + H2O (R03508, EC 4.1.1.48). Catalysed by indole-3-glycerol phosphate synthase / phosphoribosylanthranilate isomerase: PCC21_020620.
Step 5: Indoleglycerol phosphate <=> L-Tryptophan. L-Serine + Indoleglycerol phosphate <=> L-Tryptophan + D-Glyceraldehyde 3-phosphate + H2O (R02722, EC 4.2.1.20). Catalysed by tryptophan synthase alpha chain: PCC21_020600; tryptophan synthase beta chain: PCC21_020610.

[Glyoxylate cycle (module M00012, complete in this genome)]
Step 1: Acetyl-CoA + Oxaloacetate <=> Citrate. Citrate + CoA <=> Acetyl-CoA + H2O + Oxaloacetate (R00351, EC 2.3.3.1). Catalysed by citrate synthase: PCC21_012640, PCC21_039040.
Step 2: Citrate <=> cis-Aconitate. Citrate <=> cis-Aconitate + H2O (R01325, EC 4.2.1.3). Catalysed by aconitate hydratase: PCC21_024780; aconitate hydratase 2 / 2-methylisocitrate dehydratase: PCC21_035470.
Step 3: cis-Aconitate <=> Isocitrate. Isocitrate <=> cis-Aconitate + H2O (R01900, EC 4.2.1.3). Catalysed by aconitate hydratase: PCC21_024780; aconitate hydratase 2 / 2-methylisocitrate dehydratase: PCC21_035470.
Step 4: Isocitrate <=> Glyoxylate. Isocitrate <=> Succinate + Glyoxylate (R00479, EC 4.1.3.1). Catalysed by isocitrate/methylisocitrate lyase: PCC21_037680.
Step 5: Acetyl-CoA + Glyoxylate <=> (S)-Malate. (S)-Malate + CoA <=> Acetyl-CoA + H2O + Glyoxylate (R00472, EC 2.3.3.9). Catalysed by malate synthase: PCC21_037690.
Step 6: (S)-Malate <=> Oxaloacetate. (S)-Malate + NAD+ <=> Oxaloacetate + NADH + H+ (R00342, EC 1.1.1.37). Catalysed by malate dehydrogenase: PCC21_005780.

[Threonine biosynthesis, aspartate => homoserine => threonine (module M00018, complete in this genome)]
Step 1: L-Aspartate <=> 4-Phospho-L-aspartate. ATP + L-Aspartate <=> ADP + 4-Phospho-L-aspartate (R00480, EC 2.7.2.4). Catalysed by aspartate kinase: PCC21_037580; bifunctional aspartokinase / homoserine dehydrogenase 1: PCC21_036640; bifunctional aspartokinase / homoserine dehydrogenase 2: PCC21_040340.
Step 2: 4-Phospho-L-aspartate <=> L-Aspartate 4-semialdehyde. L-Aspartate 4-semialdehyde + Orthophosphate + NADP+ <=> 4-Phospho-L-aspartate + NADPH + H+ (R02291, EC 1.2.1.11). Catalysed by aspartate-semialdehyde dehydrogenase: PCC21_039320.
Step 3: L-Aspartate 4-semialdehyde <=> L-Homoserine. L-Homoserine + NAD+ <=> L-Aspartate 4-semialdehyde + NADH + H+ (R01773, EC 1.1.1.3). Catalysed by bifunctional aspartokinase / homoserine dehydrogenase 1: PCC21_036640; bifunctional aspartokinase / homoserine dehydrogenase 2: PCC21_040340. Alternatively: L-Homoserine + NADP+ <=> L-Aspartate 4-semialdehyde + NADPH + H+ (R01775, EC 1.1.1.3). Catalysed by bifunctional aspartokinase / homoserine dehydrogenase 1: PCC21_036640; bifunctional aspartokinase / homoserine dehydrogenase 2: PCC21_040340.
Step 4: L-Homoserine <=> O-Phospho-L-homoserine. ATP + L-Homoserine <=> ADP + O-Phospho-L-homoserine (R01771, EC 2.7.1.39). Catalysed by homoserine kinase: PCC21_036630.
Step 5: O-Phospho-L-homoserine <=> L-Threonine. O-Phospho-L-homoserine + H2O <=> L-Threonine + Orthophosphate (R01466, EC 4.2.3.1). Catalysed by threonine synthase: PCC21_036620.

[Pantothenate biosynthesis, valine/L-aspartate => pantothenate (module M00119, complete in this genome)]
Step 1: L-Valine <=> 3-Methyl-2-oxobutanoic acid. Reaction R01214 (PCC21_027620, PCC21_040100), as in step 5 of module M00019.
